Generated by homology with MetaCyc database (JunGeng/Microbiota-D3): L-glutamine biosynthesis III
Organism: Coprobacillus cateniformis
4 reactions and 3 genes.

1. citrate synthase (CITSYN-RXN), EC 2.3.3.16, 2.3.3.1
   acetyl-CoA + oxaloacetate + H2O -> citrate + CoA + H+  (system)
   Genes: HMPREF0273_RS0102335 [WP_008789895.1]

2. citrate hydro-lyase;citrate dehydratase;citrate hydro-lyase (cis-aconitate-forming);aconitase;aconitate hydratase;Cytoplasmic aconitate hydratase (ACONITATEDEHYDR-RXN)
   citrate <-> cis-aconitate + H2O  (system)
   Genes: HMPREF0273_RS0106560 [WP_008787544.1]

3. D-threo-isocitrate hydro-lyase (cis-aconitate-forming);aconitate hydratase;aconitase (ACONITATEHYDR-RXN)
   cis-aconitate + H2O <-> D-threo-isocitrate  (system)
   Genes: HMPREF0273_RS0106560 [WP_008787544.1]

4. isocitrate dehydrogenase;NAD+-dependent isocitrate dehydrogenase (ISOCITRATE-DEHYDROGENASE-NAD+-RXN), EC 1.1.1.286, 1.1.1.41
   NAD+ + D-threo-isocitrate -> 2-oxoglutarate + CO2 + NADH  (system)
   Genes: HMPREF0273_RS0106555 [WP_008787545.1]